SRR9222236.asm1 (Gibbons-Lab/2021_microbiome_course_data), a genome-scale metabolic model of an organism or community that the file does not name: subsystems with one or two reactions
The model file names no subsystems; reactions are grouped by the subsystem or pathway that their identifiers have in BiGG, VMH, KEGG or MetaCyc, so a group may be only a fragment of its pathway.

- (R)-Propane-1,2-diol => H2O + Propanal in the cytosol. R Propane 1 2 diol dehydratase, no gene assigned.
Subsystem: 1 2 Propanediol Catabolism

- H+ + L-Lactaldehyde + NADPH <=> 1,3-Propanediol + NADP+ in the cytosol. 1,3-propanediol dehydrogenase, encoded by k79_16_29.
Subsystem: Alternate Carbon

- 4-Hydroxyphenylacetaldehyde + H2O + NAD+ <=> 4-Hydroxyphenylacetate + 2 H+ + NADH in the cytosol. Aldehyde dehydrogenase  4 hydroxyphenylacetaldehyde  NAD (EC 1.2.1.53), encoded by k79_99_63.
Subsystem: Aromatic Acid Breakdown

- 4-Hydroxy-benzyl alcohol + NAD+ <=> 4-Hydroxybenzaldehyde + H+ + NADH in the cytosol. 4 hydroxy benzyl alcohol dehydrogenase, no gene assigned.
Subsystem: Cofactor and Prosthetic Group Biosynthesis, Thiamine Metabolism

- N-Acetyl-D-glucosamine 6-phosphate <=> N-Acetyl-D-glucosamine 1-phosphate in the cytosol. Phosphoacetylglucosamine mutase (EC 5.4.2.3), encoded by k79_32_66.
Subsystem: Aminosugars metabolism

- NAD+ + Octanoyl-CoA (n-C8:0CoA) <=> H+ + NADH + Trans-Oct-2-enoyl-CoA in the cytosol. Acyl-CoA dehydrogenase (octanoyl-CoA) (EC 1.3.99.3), no gene assigned.
- ATP + CoA + Tetradecanoate (n-C14:0) => AMP + Diphosphate + Tetradecanoyl-CoA (n-C14:0CoA) in the cytosol. Fatty acid  CoA ligase  tetradecanoate, encoded by k79_7_1.
Subsystem: Fatty Acid Degradation

- FMN C17H19N4O9P + H2O => Phosphate + Riboflavin C17H20N4O6 in the cytosol. Acid phosphatase (FMN) (EC 3.1.3.102, 3.1.3.2), encoded by k79_126_48 or k79_129_53 or k79_23_78.
- 2 5 Diamino 6 hydroxy 4 5 phosphoribosylamino pyrimidine + H2O + H+ => 5-Amino-6-(5'-phosphoribosylamino)uracil + Ammonium in the cytosol. Diaminohydroxyphosphoribosylaminopyrimidine deaminase, encoded by k79_59_4.
Subsystem: Riboflavin metabolism

- Adenosyl cobinamide + H2O <=> Adenosyl-cobyric acid + 1-Aminopropan-2-ol in the cytosol. MNXR85327 (EC 3.5.1.90), no gene assigned.
Subsystem: Vitamins & Cofactor Biosynthesis

- 2-Aminoethylphosphonate + Pyruvate => Phosphonoacetaldehyde + L-Alanine + H+ in the cytosol. 2 aminoethylphosphonate pyruvate transaminase (EC 2.6.1.37), no gene assigned.
Subsystem: aminophosphonate metabolism

- 5-amino-1-(5-phospho-D-ribosyl)imidazole + H2O => 4-Amino-5-hydroxymethyl-2-methylpyrimidine + Glycolaldehyde + 0.5 O2 + Phosphate in the cytosol. 4 amino 5 hydroxymethyl 2 methylpyrimidine synthetase, encoded by k79_39_16.
Subsystem: Coenzymes and prosthetic groups

- 5-amino-1-(5-phospho-D-ribosyl)imidazole + CO2 <=> 5-amino-1-(5-phospho-D-ribosyl)imidazole-4-carboxylate + H+ in the cytosol. Phosphoribosylaminoimidazole carboxylase (EC 4.1.1.21), encoded by k79_100_10 or k79_100_11 or (k79_100_10 and k79_100_11).
Subsystem: IMP Biosynthesis

- (S)-3-Methyl-2-oxopentanoate + L-Glutamate <=> 2-Oxoglutarate + L-Isoleucine in the cytosol. Branched-chain-amino-acid transaminase, encoded by k79_74_54.
- 2-Oxoglutarate + D-Alanine <=> D-Glutamate + Pyruvate in the cytosol. D-alanine transaminase (EC 2.6.1.21), encoded by k79_72_47.
Subsystem: Stickland Reaction

- D-Glyceraldehyde + H+ + NADPH <=> Glycerol + NADP+ in the cytosol. Alcohol dehydrogenase  glycerol  NADP (EC 1.1.1.2, 1.1.1.21, 1.1.1.372, 1.1.1.72), encoded by k79_23_55 or k79_61_92 or k79_68_102 or k79_70_17.
- D-Glyceraldehyde + H2O + NAD+ => (R)-Glycerate + 2 H+ + NADH in the cytosol. D-Glyceraldehyde dehydrogenase (EC 1.2.1.3), encoded by k79_99_63.
Subsystem: Glycerolipid metabolism

- H2O + Indole 3 acetaldehyde + NAD+ => 2 H+ + Indole 3 acetate + NADH in the cytosol. Aldehyde dehydrogenase (indole-3-acetaldehyde, NAD) (EC 1.2.1.3), encoded by k79_99_63.
- 2-Oxoglutarate + L-Tryptophan <=> L-Glutamate + Indolepyruvate in the cytosol. Tryptophan transaminase (EC 2.6.1.27), encoded by k79_126_51 or k79_60_20 or k79_83_50.
Subsystem: Tryptophan metabolism

- H2O + (S)-Methylmalonate semialdehyde + NAD+ <=> 2 H+ + Methylmalonate + NADH in the cytosol. ALDH_1, no gene assigned.
Subsystem: Lysine degradation

- 2-Demethylmenaquinol 8 + S-Adenosyl-L-methionine => S-Adenosyl-L-homocysteine + 3 H+ + Menaquinone 8 in the cytosol. AMMQLT8_2, no gene assigned.
- All-trans-Heptaprenyl diphosphate + Isopentenyl diphosphate => All-trans-Octaprenyl diphosphate + Diphosphate in the cytosol. R05611, encoded by k79_100_36 or k79_39_19.
Subsystem: Ubiquinone and other terpenoid-quinone biosynthesis

- ATP + H+ + Pantetheine 4'-phosphate => Dephospho-CoA + Diphosphate in the cytosol. ATP:pantetheine-4'-phosphate adenylyltransferase (EC 2.7.7.3), encoded by k79_99_77.
Subsystem: Cofactor and Prosthetic Group Biosynthesis, Pantothenate and CoA Biosynthesis

- L-Arabinose + H+ + NADPH => L Arabinitol + NADP+ in the cytosol. Arabinose reductase (EC 1.1.1.2, 1.1.1.21), encoded by k79_68_102 or k79_70_20.
Subsystem: Pentose and glucuronate interconversions

- L-Arginine + H2O => Ornithine + Urea in the cytosol. Arginase (EC 3.5.3.1), encoded by k79_24_33.
Subsystem: Urea cycle/amino group metabolism

- 3-Ureidoisobutyrate + H2O + 2 H+ => L-3-Amino-isobutanoate + CO2 + Ammonium in the cytosol. Beta ureidopropionase, no gene assigned.
Subsystem: Alternate Carbon and Nitrogen source, Nucleotide Metabolism

- 2 Hydrogen peroxide => 2 H2O + O2 in the cytosol. Catalase (EC 1.11.1.21, 1.11.1.6), encoded by k79_53_11.
- 2 H+ + 2 Superoxide anion => Hydrogen peroxide + O2 in the cytosol. Superoxide dismutase (EC 1.15.1.1), encoded by k79_77_91.
Subsystem: ROS Detoxification

- Choline + FAD => Betaine aldehyde + FADH2 in the cytosol. Choline dehydrogenase  FAD dependent (EC 1.1.99.1), encoded by k79_23_55.
Subsystem: Other function

- Carbon monoxide + 2 Oxidized ferredoxin + H2O <=> CO2 + 2 Reduced ferredoxin + 2 H+ in the cytosol. MNXR26399, no gene assigned.
Subsystem: Carbon metabolism

- 7,8-Dihydrofolate + H+ + NADH => NAD+ + 5,6,7,8-Tetrahydrofolate in the cytosol. Dihydrofolate reductase (NAD+) (EC 1.5.1.3), encoded by k79_119_53 or k79_119_54.
- N1-(5-Phospho-D-ribosyl)glycinamide + H2O + 5,10-Methenyltetrahydrofolate => N2-Formyl-N1-(5-phospho-D-ribosyl)glycinamide + 2 H+ + 5,6,7,8-Tetrahydrofolate in the cytosol. FGFT_1, encoded by k79_100_5.
Subsystem: One carbon pool by folate

- NADH + Orotate + H+ => (S)-Dihydroorotate + NAD+ in the cytosol. Dihydoorotic acid dehydrogenase (EC 1.3.1.14), encoded by k79_42_30.
Subsystem: Pyrimidine Biosynthesis

- 2,3-diketo-5-methylthio-1-phosphopentane + H2O => 1,2-Dihydroxy-5-(methylthio)pent-1-en-3-one + Phosphate in the cytosol. Enolase-phosphatase E1 (EC 3.1.3.77), no gene assigned.
Subsystem: Methionine Salvage

- Formate + NAD+ => CO2 + NADH in the cytosol. Formate dehydrogenase (EC 1.2.1.2), encoded by k79_119_7 or k79_16_23 or k79_61_21 or k79_70_10.
Subsystem: Methane metabolism

- Flavin mononucleotide reduced C17H21N4O9P + Hexanesulfonate + O2 => FMN C17H19N4O9P + H2O + H+ + Hexanal + Sulfite in the cytosol. FMN dependent monooxygenase  hexanesulfonate, no gene assigned.
- Flavin mononucleotide reduced C17H21N4O9P + O2 + Taurine => Aminoacetaldehyde C2H5NO + FMN C17H19N4O9P + H2O + H+ + Sulfite in the cytosol. FMN dependent monooxygenase  taurine, no gene assigned.
Subsystem: Phosphate and sulfur

- Farnesyl diphosphate + Isopentenyl diphosphate => Geranylgeranyl diphosphate + Diphosphate in the cytosol. Farnesyltranstransferase (EC 2.5.1.29), encoded by k79_100_36 or k79_133_53 or k79_37_46 or k79_39_19.
Subsystem: Cholesterol metabolism

- Beta-1,3/1,4-glucan (Barley, n=4, Glc beta1->3,4 Glc) + 3 H2O => 4 D-Glucose in the cytosol. Glucan hydrolysis by beta-1,4- and beta-1,3 glucosidase, encoded by k79_17_87.
- Beta-1,3/1,4-glucan (Barley, n=6, Glc beta1->3,4 Glc) + 5 H2O => 6 D-Glucose in the cytosol. Glucan hydrolysis by beta-1,4- and beta-1,3 glucosidase, encoded by k79_17_87.
Subsystem: Glucan Metabolism

- ATP + (R)-Glycerate => 3-Phospho-D-glycerate + ADP + H+ in the cytosol. Glycerate kinase (EC 2.7.1.31), encoded by k79_77_55.
- Glyoxylate + H+ + NADH => Glycolate + NAD+ in the cytosol. Glycolate dehydrogenase (NAD) (EC 1.1.1.26, 1.1.1.29, 1.1.1.79), encoded by k79_39_27.
Subsystem: Glyoxylate Metabolism

- 2 Reduced glutathione + Hydrogen peroxide => Oxidized glutathione + 2 H2O in the extracellular space. Glutathione peroxidase (EC 1.11.1.9), encoded by k79_77_30.
- 2 Reduced glutathione + Hydrogen peroxide => Oxidized glutathione + 2 H2O in the cytosol. Glutathione peridoxase (EC 1.11.1.9), encoded by k79_22_22 or k79_77_30 or k79_7_1.
Subsystem: Glutathione metabolism

- H+ + NADPH <=> Hydrogen + NADP+ in the cytosol. Bidirectional [NiFe] Hydrogenase (EC 1.12.1.3, 1.12.1.5), encoded by k79_61_13 and k79_61_21 and k79_61_22.
Subsystem: Hydrogen production

- 3-Hydroxy-2-methylpropanoate + NAD+ => H+ + S Methylmalonate semialdehyde + NADH in the cytosol. 3 hydroxyacyl CoA dehydrogenase, no gene assigned.
- Acetyl-CoA + 17 H+ + 6 Malonyl CoA + 12 NADPH => 6 CO2 + 7 CoA + 5 H2O + 12 NADP+ + Tetradecanoate (n-C14:0) in the cytosol. B-ketoacyl synthetase (n-C14:0) (EC 2.3.1.41), encoded by (k79_17_10 and k79_17_6 and k79_17_7 and k79_17_8) or (k79_17_10 and k79_17_5 and k79_17_6 and k79_17_7 and k79_17_8).
Subsystem: Lipids

- 2 H+ + Hydroxylamine + NADH <=> H2O + NAD+ + Ammonium in the cytosol. Hydroxylamine reductase (EC 1.7.1.10, 1.7.99.1), encoded by k79_133_33.
- Nitrate + Reduced thioredoxin => H2O + Nitrite + Oxidized thioredoxin in the cytosol. NTRARz, encoded by k79_7_1.
Subsystem: Nitrite metabolism

- All trans Hexaprenyl diphosphate + Isopentenyl diphosphate => All-trans-Heptaprenyl diphosphate + Diphosphate in the cytosol. Trans-hexaprenyltranstransferase (EC 2.5.1.-), encoded by k79_100_36 or k79_39_19.
Subsystem: Teichoic acid biosynthesis

- Mercaptopyruvate + Sulfite => Pyruvate + Thiosulfate in the cytosol. 3-Mercaptopyruvate:Cyanide Sulfurtransferase, no gene assigned.
Subsystem: Sulfite metabolism

- Isocitrate + NAD+ <=> 2-Oxoglutarate + CO2 + NADH in the cytosol. Isocitrate dehydrogenase (NAD) (EC 1.1.1.286, 1.1.1.41), encoded by k79_83_70.
Subsystem: Citrate cycle (TCA cycle)

- Acetyl-CoA + 20 H+ + 7 Malonyl CoA + 14 NADPH => 7 CO2 + 8 CoA + 6 H2O + Hexadecanoate (n-C16:0) + 14 NADP+ in the cytosol. B-ketoacyl synthetase (palmitate, n-C16:0) (EC 2.3.1.41, 2.3.1.85), encoded by (k79_17_10 and k79_17_6) or (k79_17_6 and k79_17_7 and k79_17_8) or (k79_17_10 and k79_17_5 and k79_17_6 and k79_17_7 and k79_17_8).
Subsystem: Fatty acid elongation

- H2O + Laminaribiose => 2 D-Glucose in the cytosol. Laminaribiase, encoded by k79_17_87.
Subsystem: Laminarine Metabolism

- H+ + NADPH + 0.5 O2 => H2O + NADP+ in the cytosol. Mehler reaction (EC 1.6.3.2), encoded by k79_119_5.
Subsystem: Photosynthesis

- CoA + (S)-Methylmalonate semialdehyde + NAD+ => CO2 + NADH + Propanoyl-CoA in the cytosol. (S)-Methylmalonate semialdehyde:NAD+ oxidoreductase (CoA-propanoylating) (EC 1.2.1.27), no gene assigned.
Subsystem: Propanoate metabolism

- H+ + Nicotinate + 5-Phospho-alpha-D-ribose 1-diphosphate <=> Nicotinate D-ribonucleotide + Diphosphate in the cytosol. NAPRTase (rev) (EC 2.4.2.11), encoded by k79_108_54.
- L-Aspartate + NADP+ => 2 H+ + Iminoaspartate + NADPH in the cytosol. L-aspartate oxidase (EC 1.4.1.21), no gene assigned.
Subsystem: Nicotinate and nicotinamide metabolism

- Nitrite [cytosol] <=> Nitrite [extracellular space]. Nitrite transport, extracellular, encoded by k79_119_103 or k79_42_18.
- Zinc [extracellular space] => Zinc [cytosol]. Cation Diffusion Facilitator (Cdf) Tcdb:2.A.4.2.3, encoded by k79_16_30 or k79_17_85 or k79_68_70 or k79_99_62.
Subsystem: Channel-type facilitator

- L-Carnosine + H2O => Beta-Alanine + L-Histidine in the cytosol. Nalpha-(beta-alanyl)-L-histidine hydrolase IR, encoded by k79_108_51.
Subsystem: beta-Alanine metabolism

- 3 H+ [cytosol] + Menaquinone 6 [cytosol] + NADPH [cytosol] => 2 H+ [extracellular space] + Menaquinol 6 [cytosol] + NADP+ [cytosol]. NDH 1, encoded by k79_61_22.
Subsystem: Respiratory chain

- H+ + Ammonia <=> Ammonium in the cytosol. Ammomnium proton dissociation, spontaneous (no gene).
Subsystem: Other

- ATP + H2O => ADP + H+ + Phosphate in the cytosol. Nucleoside-triphosphatase (ATP) (EC 3.6.1.15, 3.6.1.3, 3.6.1.5, 3.6.1.8, 3.6.3.1, 3.6.3.10, 3.6.3.11, 3.6.3.12, 3.6.3.14, 3.6.3.15, 3.6.3.16, 3.6.3.17, 3.6.3.18, 3.6.3.19, 3.6.3.2, 3.6.3.20, 3.6.3.21, 3.6.3.22, 3.6.3.23, 3.6.3.24, 3.6.3.25, 3.6.3.26, 3.6.3.27, 3.6.3.28, 3.6.3.29, 3.6.3.3, 3.6.3.30, 3.6.3.31, 3.6.3.32, 3.6.3.33, 3.6.3.34, 3.6.3.35, 3.6.3.36, 3.6.3.37, 3.6.3.38, 3.6.3.39, 3.6.3.4, 3.6.3.40, 3.6.3.41, 3.6.3.42, 3.6.3.43, 3.6.3.44, 3.6.3.46, 3.6.3.47, 3.6.3.48, 3.6.3.49, 3.6.3.5, 3.6.3.50, 3.6.3.51, 3.6.3.52, 3.6.3.53, 3.6.3.54, 3.6.3.6, 3.6.3.7, 3.6.3.8, 3.6.3.9, 3.6.4.1, 3.6.4.10, 3.6.4.11, 3.6.4.12, 3.6.4.13, 3.6.4.2, 3.6.4.3, 3.6.4.4, 3.6.4.5, 3.6.4.6, 3.6.4.7, 3.6.4.8, 3.6.4.9), encoded by k79_122_6 or k79_99_5.
- ATP + H2O => ADP + H+ + Phosphate in the cytosol. ATP maintenance requirement (EC 3.6.1.15, 3.6.1.3, 3.6.1.5), no gene assigned.
Subsystem: Biomass and maintenance functions

- ATP [cytosol] + H2O [cytosol] + Ornithine [extracellular space] => ADP [cytosol] + H+ [cytosol] + Ornithine [cytosol] + Phosphate [cytosol]. Ornithine transport via ABC system (EC 3.6.3.21), encoded by k79_125_50.
Subsystem: ORN transport

- 2-Oxoglutarate + Pyridoxamine 5'-phosphate => D-Glutamate + Pyridoxal 5'-phosphate in the cytosol. P52O, no gene assigned.
- H+ + NADPH + Pyridoxal => NADP+ + Pyridoxine in the cytosol. Pyridoxine:NADP+ 4-oxidoreductase (EC 1.1.1.65), encoded by k79_70_17.
Subsystem: Vitamin B6 metabolism

- Dihydrosirohydrochlorin + NADP+ => H+ + NADPH + Sirohydrochlorin in the cytosol. PC2DHG, encoded by k79_77_5.
Subsystem: Porphyrin and chlorophyll metabolism

- H+ + Lipoamide + Pyruvate => S-Acetyldihydrolipoamide + CO2 in the cytosol. Pyruvate dehydrogenase (lipoamide) (EC 1.2.4.1), no gene assigned.
- S-Acetyldihydrolipoamide + CoA <=> Acetyl-CoA + Dihydrolipoamide in the cytosol. Pyruvate dehydrogenase (dihydrolipoamide) reversible (EC 2.3.1.12, 2.3.1.168), no gene assigned.
Subsystem: Gluconeogenesis

- H+ + L-Phenylalanine => CO2 + Phenethylamine in the cytosol. L-Phenylalanine carboxy-lyase (EC 4.1.1.28, 4.1.1.53), encoded by k79_24_30.
- H2O + O2 + Phenethylamine => Hydrogen peroxide + Ammonium + Phenylacetaldehyde in the cytosol. Phenethylamine oxidase (EC 1.4.3.21, 1.4.3.22, 1.4.3.4, 1.4.3.6), no gene assigned.
Subsystem: Phenylalanine metabolism

- H2O + Phenethylamine + Pyrroloquinoline-quinone => Ammonium + Phenylacetaldehyde + Reduced pyrroloquinoline-quinone in the periplasm. Phenethylamine pqq  oxidoreductase  deaminating, no gene assigned.
Subsystem: Aromatic Compounds Degradation, Phenylacetyl CoA Catabolom

- O2 + L-Phenylalanine + Tetrahydromonapterin => Dihydromonapterin + H2O + L-Tyrosine in the cytosol. L Phenylalanine tetrahydrobiopterinoxygen oxidoreductase  Tetrahydromonapterin, no gene assigned.
Subsystem: Aromatic Compounds Degradation, Homogentisate pathway

- Phosphonoacetaldehyde + H2O + H+ + NAD+ => NADH + Phosphonoacetate in the cytosol. PHHL2, encoded by k79_99_63.
- H2O + Phosphonoacetate <=> Acetate + 3 H+ + Phosphate in the cytosol. PHHL, encoded by k79_49_11.
Subsystem: Phosphonate and phosphate metabolism

- 47 GDP + Polyphosphate 50 => 47 GTP + Inorganic triphosphate in the cytosol. Polyphosphate utilization  GDP dependent, encoded by k79_23_88.
- 47 ATP + Inorganic triphosphate <=> 47 ADP + Polyphosphate 50 in the cytosol. Polyphosphate kinase  PolyP synthesis, encoded by k79_23_88.
Subsystem: Inorganic polyphosphates metabolism

- D-4'-Phosphopantothenate + ATP + L-Cysteine => N-((R)-4-Phosphopantothenoyl)-L-cysteine + AMP + H+ + Diphosphate in the cytosol. 4'-Phosphopantothenate:L-cysteine ligase (EC 6.3.2.5), encoded by k79_60_10.
Subsystem: CoA Biosynthesis

- Alpha-D-Ribose 5-phosphate + Uracil => H2O + Pseudouridine 5 phosphate in the cytosol. Pseudouridylate synthase, encoded by k79_122_16 or k79_132_39.
Subsystem: Translation

- H2O + Raffinose => D-Fructose + Melibiose in the cytosol. Raffinose hydrolyzing enzyme (EC 3.2.1.26), encoded by k79_107_17 or k79_30_4 or k79_72_48.
Subsystem: Raffinose Metabolism

- H2O + Raffinose => D-Fructose + Melibiose in the periplasm. Raffinose hydrolase (EC 3.2.1.26), encoded by k79_30_4.
Subsystem: Alternate Carbon source

- H2O + Sucrose 6-phosphate => Phosphate + Sucrose in the cytosol. Sucrose-phosphate phosphatase (EC 3.1.3.24), encoded by k79_100_37.
Subsystem: Glycogen and sucrose metabolism

- Fumarate [extracellular space] + Succinate [cytosol] <=> Fumarate [cytosol] + Succinate [extracellular space]. Succinate:fumarate antiporter, no gene assigned.
Subsystem: FUM transport

- L-Cysteine + 1-deoxy-D-xylulose + L-Tyrosine => 4-Hydroxy-benzyl alcohol + 4-Methyl-5-(2-hydroxyethyl)-thiazole + CO2 + H2O + 2 H+ + Ammonium + Pyruvate in the cytosol. THZSN, encoded by k79_119_66.
Subsystem: Thiamin Biosynthesis

- H2O + UDP-N-acetyl-D-glucosamine <=> N-Acetyl-D-mannosamine + H+ + UDP in the cytosol. UDP-N-acetyl-D-glucosamine 2-epimerase (Hydrolysis) (EC 3.2.1.183, 5.1.3.14, 5.1.3.7), encoded by k79_16_1 or k79_18_24.
- UDP-N-acetyl-D-glucosamine <=> UDP-N-acetyl-D-galactosamine in the cytosol. UDP-N-acetylglucosamine 4-epimerase (EC 5.1.3.2, 5.1.3.7), encoded by k79_16_1 or k79_74_48.
Subsystem: Aminosugar metabolism

- H+ + NADH + UDP-N-acetyl-3-O-(1-carboxyvinyl)-D-glucosamine => NAD+ + UDP-N-acetylmuramate in the cytosol. UAGHD, encoded by k79_133_4.
Subsystem: Amino sugar and nucleotide sugar metabolism

- Undecaprenyl-diphospho-N-acetylmuramoyl-L-alanyl-gamma-D-glutamyl-L-lysyl-D-alanyl-D-alanine + UDP-N-acetyl-D-glucosamine => H+ + Undecaprenyl-diphospho-N-acetylmuramoyl-(N-acetylglucosamine)-L-alanyl-gamma-D-glutamyl-L-lysyl-D-alanyl-D-alanine + UDP in the cytosol. UDP-N-acetylglucosamine-N-acetylmuramyl-(pentapeptide)pyrophosphoryl-undecaprenol N-acetylglucosamine transferase (EC 2.4.1.227), encoded by k79_133_5.
Subsystem: Peptidoglycan Metabolism